Methylglyoxal Metabolism in an organism or community that the file does not name
Subsystem of SRR9275559.asm1 (Gibbons-Lab/2021_microbiome_course_data), a genome-scale metabolic model of an organism or community that the file does not name. It holds 4 reactions and 7 genes.
The model file names no subsystems; reactions are grouped by the subsystem or pathway that their identifiers have in BiGG, VMH, KEGG or MetaCyc, so a group may be only a fragment of its pathway.

reaction | equation | compartment | EC | gene rule | PMID
MGSA: Methylglyoxal synthase | Dihydroxyacetone phosphate → Methylglyoxal + Phosphate | cytosol | 4.2.3.3 | k141_64_22 (can also be spontaneous) | -
ALR2: Aldose reductase (methylglyoxal) | H+ + Methylglyoxal + Nicotinamide adenine dinucleotide phosphate - reduced → Acetol cytosol + Nicotinamide adenine dinucleotide phosphate | cytosol | 1.1.1.- | k141_12_29 or k141_24_70 or k141_30_16 or k141_32_38 | -
LALDO2x: D-Lactaldehyde:NAD+ 1-oxidoreductase | H+ + Methylglyoxal + Nicotinamide adenine dinucleotide - reduced → D-Lactaldehyde + Nicotinamide adenine dinucleotide | cytosol | 1.1.1.78, 1.1.1.79 | k141_12_29 or k141_32_38 or k141_67_20 | -
LCARR: Lacaldehyde reductase (R-propane-1,2-diol forming) | H+ + D-Lactaldehyde + Nicotinamide adenine dinucleotide - reduced ⇌ (R)-Propane-1,2-diol + Nicotinamide adenine dinucleotide | cytosol | 1.1.1.77 | k141_11_15 or k141_32_38 | -